Organism: Saccharomyces cerevisiae
Category: Metabolite Pathway / Metabolic

Summary
The biosynthesis of cardiolipin (CL) begins in the endoplasmic reticulum. Glycerone phosphate interacts with an NADPH resulting in the release of NADP and glycerol 3-phosphate. Glycerol 3-phosphate reacts with glycerol-3-phosphate O-acyltransferase resulting in the release of 1-acyl-sn-glycerol 3-phosphate (lysophosphatidic acid or LysoPA). The resulting compound reacts with an acyl-CoA via lysophosphatidate acyltransferase, resulting in the release of a phosphatidic acid (PA or 1,2-diacyl-sn-glycerol 3-phosphate). Phosphatidic acid is transported to the mitochondrial outer membrane. Once in, it gets transported into the mitochondrial inner membrane. The phosphatidic acid reacts with cytidine triphosphate through a phosphatidate cytidyltransferase resulting in the release of a CDP-diacylglycerol (CDP-DG). The resulting compound reacts with a glycerol 3-phosphate through a CDP-diacylglycerol-glycerol-3-phosphate 3-phosphatidyltransferase resulting in the release of cytidine monophosphate and phosphatidylglycerophosphate (PGP). PGP reacts with phosphatidylglycerophosphatase GEP4 resulting in the release of phosphatidylglycerol (PG). PG reacts with a CDP-DG through a cardiolipin synthase resulting in the release of CL and cytidine monophosphate. Cardiolipin remodelling begins with the removal of an acyl chain to form 1-monolysocardiolipin (1-MLCL) via the lipase Cld1p. This is followed by the enzyme Taz1p transferring an acyl chain from a phospholipid (e.g. phosphatidylcholine) to reform cardiolipin.

Proteins
Glycerol-3-phosphate O-acyltransferase 2 (GPT2, P36148); Glycerol-3-phosphate O-acyltransferase 1 (SCT1, P32784); acyl-CoA:lyso-phospholipid acyltransferase (ALE1, Q08548); Probable 1-acyl-sn-glycerol-3-phosphate acyltransferase (SLC1, P33333); Lipase 4 (TGL4, P36165); Lysophosphatidic acid:oleoyl-CoA acyltransferase 1 (LOA1, Q06508); Lipase 5 (TGL5, Q12043); CDP-diacylglycerol--glycerol-3-phosphate 3-phosphatidyltransferase (PGS1, P25578); Phosphatidate cytidylyltransferase, mitochondrial (TAM41, P53230); Phosphatidylglycerophosphatase GEP4, mitochondrial (GEP4, P38812); Protein UPS1, mitochondrial (UPS1, Q05776); Mitochondrial distribution and morphology protein 34 (MDM34, P53083); Phosphatidate cytidylyltransferase (CDS1, P38221); Mitochondrial distribution and morphology protein 35 (MDM35, O60200); Maintenance of mitochondrial morphology protein 1 (MMM1, P41800); Mitochondrial distribution and morphology protein 10 (MDM10, P18409); Mitochondrial distribution and morphology protein 12 (MDM12, Q92328); Cardiolipin synthase (CMP-forming) (CRD1, Q07560); lipase Cldp1 (CENPK1137D_3078, N1P9W4); transacylase Taz1p (CENPK1137D_1833, N1NWI7)

Metabolites
(2E)-Hexadecenoyl-CoA; 1-MLCL(0:0/16:0/16:0/16:0); 1-palmitoylglycerol 3-phosphate; 2-MLCL(16:0/16:0/16:0/0:0); CDP-DG(14:1(9Z)/14:1(11Z)); CDP-DG(20:1(11Z)/22:1(9Z)); CL(14:1(9Z)/14:1(11Z)/20:1(11Z)/22:1(9Z)); Coenzyme A; Cytidine monophosphate; Cytidine triphosphate; Glycerol 3-phosphate; Glycerone phosphate; Hydrogen Ion; NADP; NADPH; PA(14:1(9Z)/14:1(11Z)); PG(16:0/16:0); PGP(16:0/16:0); Palmityl-CoA; Phosphate; Pyrophosphate; Water

Steps
1. Hydrogen Ion + Glycerone phosphate + NADPH => NADP + Glycerol 3-phosphate
2. (2E)-Hexadecenoyl-CoA + Glycerol 3-phosphate => Coenzyme A + 1-palmitoylglycerol 3-phosphate; catalyst: Glycerol-3-phosphate O-acyltransferase (GPT2, SCT1)
3. Palmityl-CoA + 1-palmitoylglycerol 3-phosphate => Coenzyme A + PA(14:1(9Z)/14:1(11Z)); catalyst: oleoyl-CoA: lysophosphatidate acyltransferase (LOA1, ALE1, TGL4, SLC1, TGL5)
4. Transport: PA(14:1(9Z)/14:1(11Z)) [Endoplasmic Reticulum] => PA(14:1(9Z)/14:1(11Z)) [Mitochondrial Outer Membrane]; transporter: ERMES COMPLEX (MMM1, MDM12, MDM10, MDM34)
5. Transport: PA(14:1(9Z)/14:1(11Z)) [Mitochondrial Outer Membrane] => PA(14:1(9Z)/14:1(11Z)) [Inner Membrane]; transporter: Ups1/Mdm35p heterodimer (UPS1, MDM35)
6. Cytidine triphosphate + Hydrogen Ion + PA(14:1(9Z)/14:1(11Z)) => CDP-DG(14:1(9Z)/14:1(11Z)) + Pyrophosphate; catalyst: Phosphatidate cytidylyltransferase (CDS1, TAM41); EC 2.7.7.41
7. CDP-DG(14:1(9Z)/14:1(11Z)) + Glycerol 3-phosphate => Cytidine monophosphate + PGP(16:0/16:0) + Hydrogen Ion; catalyst: CDP-diacylglycerol--glycerol-3-phosphate 3-phosphatidyltransferase (PGS1); EC 2.7.8.5
8. Water + PGP(16:0/16:0) => PG(16:0/16:0) + Phosphate; catalyst: Phosphatidylglycerophosphatase GEP4, mitochondrial (GEP4); EC 3.1.3.27
9. PG(16:0/16:0) + CDP-DG(20:1(11Z)/22:1(9Z)) => Cytidine monophosphate + CL(14:1(9Z)/14:1(11Z)/20:1(11Z)/22:1(9Z)) + Hydrogen Ion; catalyst: Cardiolipin synthase (CMP-forming) (CRD1); EC 2.7.8.41
10. CL(14:1(9Z)/14:1(11Z)/20:1(11Z)/22:1(9Z)) => CL(14:1(9Z)/14:1(11Z)/20:1(11Z)/22:1(9Z)) (the change is not specified)
11. CL(14:1(9Z)/14:1(11Z)/20:1(11Z)/22:1(9Z)) => 1-MLCL(0:0/16:0/16:0/16:0); catalyst: lipase Cldp1 (CENPK1137D_3078)
12. 1-MLCL(0:0/16:0/16:0/16:0) => 2-MLCL(16:0/16:0/16:0/0:0)
13. 2-MLCL(16:0/16:0/16:0/0:0) => 2-MLCL(16:0/16:0/16:0/0:0) (the change is not specified)
14. 2-MLCL(16:0/16:0/16:0/0:0) => CL(14:1(9Z)/14:1(11Z)/20:1(11Z)/22:1(9Z)); catalyst: transacylase Taz1p (CENPK1137D_1833)

References
PMID 8196651, PMID 7961476, PMID 15210723, PMID 7476212, PMID 8789261, PMID 9169874, PMID 11544256, PMID 8196765, PMID 24374639, PMID 7608137, PMID 1332308, PMID 8972579, PMID 8203164

Pathway: Cardiolipin Biosynthesis CL(14:1(9Z)/14:1(11Z)/20:1(11Z)/22:1(9Z)) (SMP0009654, PW010512)